Pathway: Microbial metabolism in diverse environments - Flavobacterium oryzicola
KEGG pathway foy01120
Organism: Flavobacterium oryzicola (Prokaryotes > Bacteria > Bacteroidota > Flavobacterium)
The steps and any description are KEGG's general ones. This genome's genes are matched to them by orthology.
Only part of this genome's gene assignments is listed here.
Class: Pathway map

## Reactions
* Acetyl-CoA <=> Malonyl-CoA. ATP + Acetyl-CoA + HCO3- <=> ADP + Orthophosphate + Malonyl-CoA (R00742, EC 6.4.1.2). Catalysed by acetyl-CoA carboxylase, biotin carboxylase subunit: accC (PQ463_16255); acetyl-CoA carboxylase carboxyl transferase subunit beta: accD (PQ463_20225).
* (R)-Methylmalonyl-CoA <=> Succinyl-CoA (R00833, EC 5.4.99.2). Catalysed by methylmalonyl-CoA mutase: scpA (PQ463_13225).
* Fumarate <=> (S)-Malate. (S)-Malate <=> Fumarate + H2O (R01082, EC 4.2.1.2). Catalysed by fumarate hydratase, class II: fumC (PQ463_11645).
* Succinate <=> Succinyl-CoA. ATP + Succinate + CoA <=> ADP + Orthophosphate + Succinyl-CoA (R00405, EC 6.2.1.5). Catalysed by succinyl-CoA synthetase alpha subunit: sucD (PQ463_05455); succinyl-CoA synthetase beta subunit: sucC (PQ463_00385).
* D-Glyceraldehyde 3-phosphate <=> Glycerone phosphate (R01015, EC 5.3.1.1). Catalysed by triosephosphate isomerase (TIM): tpiA (PQ463_03070).
* Acetate <=> Acetyl-CoA. ATP + Acetate + CoA <=> AMP + Diphosphate + Acetyl-CoA (R00235, EC 6.2.1.1). Catalysed by acetyl-CoA synthetase: acs (PQ463_05635).
* L-Aspartate <=> 4-Phospho-L-aspartate. ATP + L-Aspartate <=> ADP + 4-Phospho-L-aspartate (R00480, EC 2.7.2.4). Catalysed by bifunctional aspartokinase / homoserine dehydrogenase 1: thrA (PQ463_02615), thrA (PQ463_20390).
* D-Fructose 6-phosphate <=> D-Fructose 1,6-bisphosphate. ATP + D-Fructose 6-phosphate <=> ADP + D-Fructose 1,6-bisphosphate (R00756, EC 2.7.1.11). Catalysed by 6-phosphofructokinase 1: pfkA (PQ463_10635).
* Fumarate + Acetoacetate <=> 4-Fumarylacetoacetate. Acetoacetate + Fumarate <=> 4-Fumarylacetoacetate + H2O (R01364, EC 3.7.1.2). Catalysed by fumarylacetoacetase: fahA (PQ463_03520).
* Pyruvate <=> Phosphoenolpyruvate. ATP + Pyruvate <=> ADP + Phosphoenolpyruvate (R00200, EC 2.7.1.40). Catalysed by pyruvate kinase: pyk (PQ463_18595).
* Pyruvate <=> Acetyl-CoA. Pyruvate + CoA + NAD+ <=> Acetyl-CoA + CO2 + NADH + H+ (R00209, EC 1.2.1.104). Catalysed by dihydrolipoyl dehydrogenase: lpdA (PQ463_00210), lpdA (PQ463_11105).
* 2-Oxoglutarate <=> Succinyl-CoA. 2-Oxoglutarate + CoA + NAD+ <=> Succinyl-CoA + CO2 + NADH + H+ (R08549, EC 1.2.1.105). Catalysed by dihydrolipoyl dehydrogenase: lpdA; 2-oxoglutarate dehydrogenase E2 component (dihydrolipoamide succinyltransferase): odhB (PQ463_19095).
* L-Glutamate <=> L-Glutamyl-tRNA(Glu). tRNA(Glu) + L-Glutamate + ATP <=> L-Glutamyl-tRNA(Glu) + Diphosphate + AMP (R05578, EC 6.1.1.17). Catalysed by glutamyl-tRNA synthetase: gltX (PQ463_17910).
* L-Glutamyl-tRNA(Glu) <=> (S)-4-Amino-5-oxopentanoate. L-Glutamyl-tRNA(Glu) + NADPH + H+ <=> (S)-4-Amino-5-oxopentanoate + tRNA(Glu) + NADP+ (R04109, EC 1.2.1.70). Catalysed by glutamyl-tRNA reductase: hemA (PQ463_17630).
* 5-Aminolevulinate <=> Porphobilinogen. 2 5-Aminolevulinate <=> Porphobilinogen + 2 H2O (R00036, EC 4.2.1.24). Catalysed by porphobilinogen synthase: hemB (PQ463_17690).
* Urea <=> HCO3- + Ammonia. Urea + 2 H2O <=> HCO3- + 2 Ammonia (R13420, EC 3.5.1.5). Catalysed by urease subunit alpha: ureC (PQ463_04920); urease subunit gamma: ureA (PQ463_04910).
* L-Homoserine <=> L-Aspartate 4-semialdehyde. L-Homoserine + NAD+ <=> L-Aspartate 4-semialdehyde + NADH + H+ (R01773, EC 1.1.1.3). Catalysed by bifunctional aspartokinase / homoserine dehydrogenase 1: thrA.
* L-Homoserine <=> L-Aspartate 4-semialdehyde. L-Homoserine + NADP+ <=> L-Aspartate 4-semialdehyde + NADPH + H+ (R01775, EC 1.1.1.3). Catalysed by bifunctional aspartokinase / homoserine dehydrogenase 1: thrA.
* O-Phospho-L-serine <=> 3-Phosphonooxypyruvate. O-Phospho-L-serine + 2-Oxoglutarate <=> 3-Phosphonooxypyruvate + L-Glutamate (R04173, EC 2.6.1.52). Catalysed by phosphoserine aminotransferase: serC (PQ463_01900).
